De Novo Triacylglycerol Biosynthesis TG(22:0/20:2(11Z,14Z)/22:6(4Z,7Z,10Z,13Z,16Z,19Z)) (PW162966)

Organism: Bos taurus
Category: Metabolic
Propagated by homology from PW037132

Summary
A triglyceride (TG, triacylglycerol, TAG, or triacylglyceride) is an ester derived from glycerol and three fatty acids. Triglycerides are the main constituents of body fat in humans and other animals, as well as vegetable fat. They are also present in the blood to enable the bidirectional transference of adipose fat and blood glucose from the liver, and are a major component of human skin oils. (Wikipedia) De novo biosynthesis of triglycerides is also known as the phosphatidic acid pathway, and it is mainly associated with the liver and adipose tissue. All membrane-localized enzymes are coloured dark green in the image. First, dihydroxyacetone phosphate (or glycerone phosphate) from glycolysis is used by the cytosolic enzyme glycerol-3-phosphate dehydrogenase [NAD(+)] to synthesize sn-glycerol 3-phosphate. Second, the mitochondrial outer membrane enzyme glycerol-3-phosphate acyltransferase esterifies an acyl-group to the sn-1 position of sn-glycerol 3-phosphate to form 1-acyl-sn-glycerol 3-phosphate (lysophosphatidic acid or LPA). The next three steps are localized to the endoplasmic reticulum membrane. The enzyme 1-acyl-sn-glycerol-3-phosphate acyltransferase converts LPA into phosphatidic acid (1,2-diacyl-sn-glycerol 3-phosphate) by esterifying an acyl-group to the sn-2 position of the glycerol backbone. Next, magnesium-dependent phosphatidate phosphatase catalyzes the conversion of phosphatidic acid into diacylglycerol. Last, the enzyme diacylglycerol O-acyltransferase synthesizes triacylglycerol from diacylglycerol and a fatty acyl-CoA.

Reactions among these elements
1. Dihydroxyacetone phosphate + NADH => Glycerol 3-phosphate + NAD; enzyme: Glycerol-3-phosphate dehydrogenase [NAD(+)], cytoplasmic (GPD1)
2. Docosanoyl-CoA + Glycerol 3-phosphate => Coenzyme A + LysoPA(22:0/0:0); enzyme: Glycerol-3-phosphate acyltransferase (GNPAT)
3. LysoPA(22:0/0:0) + Eicosadienoyl-CoA => Coenzyme A + PA(22:0/20:2(11Z,14Z)); enzyme: 1-Acyl-sn-glycerol-3-phosphate acyltransferase
4. PA(22:0/20:2(11Z,14Z)) + Water => DG(22:0/20:2(11Z,14Z)/0:0) + Phosphate; enzyme: Phosphatidate phosphatase
5. DG(22:0/20:2(11Z,14Z)/0:0) + Docosahexaenoyl-CoA => TG(22:0/20:2(11Z,14Z)/22:6(4Z,7Z,10Z,13Z,16Z,19Z)) + Coenzyme A; enzyme: Diacylglycerol O-acyltransferase

Proteins
Glycerol-3-phosphate dehydrogenase [NAD(+)], cytoplasmic (GPD1, Q5EA88)

Metabolites
Coenzyme A; DG(22:0/20:2(11Z,14Z)/0:0); Dihydroxyacetone phosphate; Docosahexaenoyl-CoA; Docosanoyl-CoA; Eicosadienoyl-CoA; Glycerol 3-phosphate; Hydrogen Ion; LysoPA(22:0/0:0); NAD; NADH; PA(22:0/20:2(11Z,14Z)); Phosphate; TG(22:0/20:2(11Z,14Z)/22:6(4Z,7Z,10Z,13Z,16Z,19Z)); Water